A KEGG organism pathway
Organism: Neodiprion fabricii (Eukaryotes > Animals > Insects > Hymenoptera) (part 2 of 9)
The steps and any description are KEGG's general ones. This genome's genes are matched to them by orthology.

Reaction sequence 7:
Step 1: L-Lysine <=> N6-(L-1,3-Dicarboxypropyl)-L-lysine. N6-(L-1,3-Dicarboxypropyl)-L-lysine + NADP+ + H2O <=> L-Lysine + 2-Oxoglutarate + NADPH + H+ (R00716, EC 1.5.1.8). Catalysed by alpha-aminoadipic semialdehyde synthase: LKRSDH (124175823).
Step 2: N6-(L-1,3-Dicarboxypropyl)-L-lysine <=> L-2-Aminoadipate 6-semialdehyde. N6-(L-1,3-Dicarboxypropyl)-L-lysine + NAD+ + H2O <=> L-Glutamate + L-2-Aminoadipate 6-semialdehyde + NADH + H+ (R02313, EC 1.5.1.9). Catalysed by alpha-aminoadipic semialdehyde synthase: LKRSDH.
Step 3: L-2-Aminoadipate 6-semialdehyde <=> L-2-Aminoadipate. L-2-Aminoadipate 6-semialdehyde + NAD+ + H2O <=> L-2-Aminoadipate + NADH + H+ (R03102, EC 1.2.1.31). Catalysed by aldehyde dehydrogenase family 7 member A1: Aldh7A1 (124183398). Alternatively: L-2-Aminoadipate 6-semialdehyde + NADP+ + H2O <=> L-2-Aminoadipate + NADPH + H+ (R03103, EC 1.2.1.31). Catalysed by aldehyde dehydrogenase family 7 member A1: Aldh7A1.
Step 4: L-2-Aminoadipate <=> 2-Oxoadipate. L-2-Aminoadipate + 2-Oxoglutarate <=> 2-Oxoadipate + L-Glutamate (R01939, EC 2.6.1.39). Catalysed by kynurenine/2-aminoadipate aminotransferase: 124182607, 124184504.
Step 5: 2-Oxoadipate + Enzyme N6-(lipoyl)lysine => [Dihydrolipoyllysine-residue succinyltransferase] S-glutaryldihydrolipoyllysine. 2-Oxoadipate + Enzyme N6-(lipoyl)lysine <=> [Dihydrolipoyllysine-residue succinyltransferase] S-glutaryldihydrolipoyllysine + CO2 (R01940, EC 1.2.4.-). Catalysed by 2-oxoadipate dehydrogenase E1 component: 124176234. Alternatively: 2-Oxoadipate + Thiamin diphosphate <=> 4-Carboxy-1-hydroxybutyryl-ThPP + CO2 (R13166, EC 1.2.4.-). Catalysed by 2-oxoadipate dehydrogenase E1 component: 124176234. Then: 4-Carboxy-1-hydroxybutyryl-ThPP + Enzyme N6-(lipoyl)lysine <=> [Dihydrolipoyllysine-residue succinyltransferase] S-glutaryldihydrolipoyllysine + Thiamin diphosphate (R13167, EC 1.2.4.-). Catalysed by 2-oxoadipate dehydrogenase E1 component: 124176234.
Step 6: [Dihydrolipoyllysine-residue succinyltransferase] S-glutaryldihydrolipoyllysine => Glutaryl-CoA. Glutaryl-CoA + Enzyme N6-(dihydrolipoyl)lysine <=> CoA + [Dihydrolipoyllysine-residue succinyltransferase] S-glutaryldihydrolipoyllysine (R02571, EC 2.3.1.61). Catalysed by 2-oxoglutarate dehydrogenase E2 component (dihydrolipoamide succinyltransferase): 124186007.
Alternative to steps 5-6: 2-Oxoadipate <=> Glutaryl-CoA. 2-Oxoadipate + CoA + NAD+ <=> Glutaryl-CoA + CO2 + NADH + H+ (R01933, EC 1.2.1.-). Catalysed by dihydrolipoyl dehydrogenase: 124181527; 2-oxoglutarate dehydrogenase E2 component (dihydrolipoamide succinyltransferase): 124186007; 2-oxoadipate dehydrogenase E1 component: 124176234.
Step 7: New starting compound: Enzyme N6-(dihydrolipoyl)lysine <=> Enzyme N6-(lipoyl)lysine. Reaction R07618 (124181527), as in step 6 of reaction sequence 4.
Step 8: From the product of step 6: Glutaryl-CoA <=> Crotonoyl-CoA. Glutaryl-CoA + Electron-transferring flavoprotein <=> Crotonoyl-CoA + Reduced electron-transferring flavoprotein + CO2 (R02488, EC 1.3.8.6). Catalysed by glutaryl-CoA dehydrogenase: 124182095.
Step 9: Crotonoyl-CoA <=> (S)-3-Hydroxybutanoyl-CoA. Reaction R03026 (Mtpalpha), as in step 26 of reaction sequence 2.
Step 10: (S)-3-Hydroxybutanoyl-CoA <=> Acetoacetyl-CoA. Reaction R01975 (124183402), as in step 27 of reaction sequence 2.

Reaction sequence 8:
Step 1: L-Leucine <=> 4-Methyl-2-oxopentanoate. L-Leucine + 2-Oxoglutarate <=> 4-Methyl-2-oxopentanoate + L-Glutamate (R01090, EC 2.6.1.42). Catalysed by branched-chain amino acid aminotransferase: Bcat (124185330).
Step 2: 4-Methyl-2-oxopentanoate + Enzyme N6-(lipoyl)lysine => [Dihydrolipoyllysine-residue (2-methylpropanoyl)transferase] S-(3-methylbutanoyl)dihydrolipoyllysine. 4-Methyl-2-oxopentanoate + Thiamin diphosphate <=> 3-Methyl-1-hydroxybutyl-ThPP + CO2 (R07601, EC 1.2.4.4). Catalysed by 2-oxoisovalerate dehydrogenase E1 component subunit alpha: BckdhA (124180298); 2-oxoisovalerate dehydrogenase E1 component subunit beta: BckdhB (124186986). Then: 3-Methyl-1-hydroxybutyl-ThPP + Enzyme N6-(lipoyl)lysine <=> [Dihydrolipoyllysine-residue (2-methylpropanoyl)transferase] S-(3-methylbutanoyl)dihydrolipoyllysine + Thiamin diphosphate (R07602, EC 1.2.4.4). Catalysed by 2-oxoisovalerate dehydrogenase E1 component subunit alpha: BckdhA; 2-oxoisovalerate dehydrogenase E1 component subunit beta: BckdhB.
Step 3: [Dihydrolipoyllysine-residue (2-methylpropanoyl)transferase] S-(3-methylbutanoyl)dihydrolipoyllysine <=> 3-Methylbutanoyl-CoA + Enzyme N6-(dihydrolipoyl)lysine. 3-Methylbutanoyl-CoA + Enzyme N6-(dihydrolipoyl)lysine <=> CoA + [Dihydrolipoyllysine-residue (2-methylpropanoyl)transferase] S-(3-methylbutanoyl)dihydrolipoyllysine (R04097, EC 2.3.1.168). Catalysed by 2-oxoisovalerate dehydrogenase E2 component (dihydrolipoyl transacylase): Dbct (124184000).
Step 4: Enzyme N6-(dihydrolipoyl)lysine <=> Enzyme N6-(lipoyl)lysine. Reaction R07618 (124181527), as in step 6 of reaction sequence 4.
Step 5: From the product of step 3: 3-Methylbutanoyl-CoA <=> 3-Methylcrotonyl-CoA. 3-Methylbutanoyl-CoA + FAD <=> 3-Methylcrotonyl-CoA + FADH2 (R04095, EC 1.3.8.4, 1.3.8.7). Catalysed by acyl-CoA dehydrogenase: Mcad; isovaleryl-CoA dehydrogenase: 124179917.
Step 6: 3-Methylcrotonyl-CoA <=> 3-Methylglutaconyl-CoA. ATP + 3-Methylcrotonyl-CoA + HCO3- <=> ADP + Orthophosphate + 3-Methylglutaconyl-CoA (R04138, EC 6.4.1.4). Catalysed by 3-methylcrotonyl-CoA carboxylase alpha subunit: Mccc1 (124184030); 3-methylcrotonyl-CoA carboxylase beta subunit: Mccc2 (124179443).
Step 7: 3-Methylglutaconyl-CoA <=> (S)-3-Hydroxy-3-methylglutaryl-CoA. (S)-3-Hydroxy-3-methylglutaryl-CoA <=> 3-Methylglutaconyl-CoA + H2O (R02085, EC 4.2.1.18). Catalysed by methylglutaconyl-CoA hydratase: 124183573.
Step 8: (S)-3-Hydroxy-3-methylglutaryl-CoA <=> Acetoacetate. (S)-3-Hydroxy-3-methylglutaryl-CoA <=> Acetyl-CoA + Acetoacetate (R01360, EC 4.1.3.4). Catalysed by hydroxymethylglutaryl-CoA lyase: Hmgcl (124179237).

Reaction sequence 9:
Step 1: Oxaloacetate <=> Phosphoenolpyruvate. GTP + Oxaloacetate <=> GDP + Phosphoenolpyruvate + CO2 (R00431, EC 4.1.1.32). Catalysed by phosphoenolpyruvate carboxykinase (GTP): 124178725. Alternatively: ITP + Oxaloacetate <=> IDP + Phosphoenolpyruvate + CO2 (R00726, EC 4.1.1.32). Catalysed by phosphoenolpyruvate carboxykinase (GTP): 124178725.
Step 2: Phosphoenolpyruvate <=> 2-Phospho-D-glycerate. Reaction R00658 (Eno), as in step 9 of reaction sequence 6.
Step 3: 2-Phospho-D-glycerate <=> 3-Phospho-D-glycerate. Reaction R01518 (Pglym78), as in step 8 of reaction sequence 6.
Step 4: 3-Phospho-D-glycerate <=> 3-Phospho-D-glyceroyl phosphate. Reaction R01512 (Pgk), as in step 7 of reaction sequence 6.
Step 5: 3-Phospho-D-glyceroyl phosphate <=> D-Glyceraldehyde 3-phosphate. Reaction R01061 (124174463, 124174464), as in step 6 of reaction sequence 6.
Step 6: D-Glyceraldehyde 3-phosphate <=> Glycerone phosphate. Reaction R01015 (Tpi), as in step 5 of reaction sequence 6.
Step 7: Glycerone phosphate + D-Glyceraldehyde 3-phosphate <=> D-Fructose 1,6-bisphosphate. Reaction R01068 (124178503, 124178504), as in step 4 of reaction sequence 6.
Step 8: D-Fructose 1,6-bisphosphate <=> D-Fructose 6-phosphate. D-Fructose 1,6-bisphosphate + H2O <=> D-Fructose 6-phosphate + Orthophosphate (R00762, EC 3.1.3.11). Catalysed by fructose-1,6-bisphosphatase I: fbp (124183776).

Reaction sequence 10:
Step 1: UDP-glucose <=> UDP-glucuronate. UDP-glucose + H2O + 2 NAD+ <=> UDP-glucuronate + 2 NADH + 2 H+ (R00286, EC 1.1.1.22). Catalysed by UDPglucose 6-dehydrogenase: sgl (124176221).
Step 2: UDP-glucuronate <=> beta-D-Glucuronoside. UDP-glucuronate + ROH <=> UDP + beta-D-Glucuronoside (R01383, EC 2.4.1.17). Catalysed by glucuronosyltransferase: 124175098, 124175100, 124175247, 124175249, 124175909, 124175910, 124175911, 124175912, 124175913, 124175914, 124177703, 124180789, 124183361, 124183362, 124183363, 124183364, 124183366, 124183367, 124183368, 124183369, 124183370, 124183522, 124183523, 124184423, 124184695, 124184697, 124184811, 124185408, 124185411, 124186628, 124186629, 124186630, 124186631, 124186762, 124186764, 124187007, 124187008, 124187009, 124187062.
Step 3: beta-D-Glucuronoside <=> D-Glucuronate. H2O + beta-D-Glucuronoside <=> D-Glucuronate + Alcohol (R01478, EC 3.2.1.31). Catalysed by beta-glucuronidase: 124182167.
Step 4: D-Glucuronate <=> L-Gulonate. L-Gulonate + NADP+ <=> D-Glucuronate + NADPH + H+ (R01481, EC 1.1.1.2). Catalysed by alcohol dehydrogenase (NADP+): 124180601, 124186291.
Step 5: L-Gulonate <=> 3-Dehydro-L-gulonate. L-Gulonate + NAD+ <=> 3-Dehydro-L-gulonate + NADH + H+ (R02640, EC 1.1.1.45). Catalysed by L-gulonate 3-dehydrogenase: Had1 (124185458).
Step 6: 3-Dehydro-L-gulonate <=> L-Xylulose. 3-Dehydro-L-gulonate <=> L-Xylulose + CO2 (R01905, EC 4.1.1.34). Catalysed by dehydro-L-gulonate decarboxylase: 124181947.
Step 7: L-Xylulose <=> Xylitol. Xylitol + NADP+ <=> L-Xylulose + NADPH + H+ (R01904, EC 1.1.1.10). Catalysed by L-xylulose reductase: 124176729, 124176730.
Step 8: Xylitol <=> D-Xylulose. Xylitol + NAD+ <=> D-Xylulose + NADH + H+ (R01896, EC 1.1.1.14). Catalysed by L-iditol 2-dehydrogenase: 124178580.
Step 9: D-Xylulose <=> D-Xylulose 5-phosphate. ATP + D-Xylulose <=> ADP + D-Xylulose 5-phosphate (R01639, EC 2.7.1.17). Catalysed by xylulokinase: 124186960.

Reaction sequence 11:
Step 1: AMP <=> IMP. AMP + H2O <=> IMP + Ammonia (R00181, EC 3.5.4.6). Catalysed by AMP deaminase: AMPdeam (124186761).
Step 2: IMP <=> Inosine. IMP + H2O <=> Inosine + Orthophosphate (R01126, EC 3.1.3.5). Catalysed by 5'-nucleotidase: Nt5b (124179082); 5'-nucleotidase: 124174351, 124174367.
Step 3: From the substrate of step 1: AMP <=> Adenosine. AMP + H2O <=> Adenosine + Orthophosphate (R00183, EC 3.1.3.5). Catalysed by 5'-nucleotidase: Nt5b; 5'-nucleotidase: 124174351, 124174367.
Step 4: Adenosine <=> Inosine. Adenosine + H2O <=> Inosine + Ammonia (R01560, EC 3.5.4.4). Catalysed by adenosine deaminase CECR1: 124182756, 124182757.
Step 5: Inosine <=> Hypoxanthine. Inosine + Orthophosphate <=> Hypoxanthine + alpha-D-Ribose 1-phosphate (R01863, EC 2.4.2.1). Catalysed by purine-nucleoside phosphorylase: 124180529.
Step 6: Hypoxanthine <=> Xanthine. Hypoxanthine + NAD+ + H2O <=> Xanthine + NADH + H+ (R01768, EC 1.17.1.4). Catalysed by xanthine dehydrogenase/oxidase: ry (124177120), 124184089. Alternatively: Hypoxanthine + Oxygen + H2O <=> Xanthine + Hydrogen peroxide (R01769, EC 1.17.3.2). Catalysed by xanthine dehydrogenase/oxidase: ry, 124184089.
Step 7: Xanthine <=> Urate. Xanthine + NAD+ + H2O <=> Urate + NADH + H+ (R02103, EC 1.17.1.4). Catalysed by xanthine dehydrogenase/oxidase: ry, 124184089. Alternatively: Xanthine + H2O + Oxygen <=> Urate + Hydrogen peroxide (R02107, EC 1.17.3.2). Catalysed by xanthine dehydrogenase/oxidase: ry, 124184089.

Reaction sequence 12:
Step 1: ADP <=> dADP. dADP + Thioredoxin disulfide + H2O <=> Thioredoxin + ADP (R02017, EC 1.17.4.1). Catalysed by ribonucleoside-diphosphate reductase subunit M1: RnrL (124177946); ribonucleoside-diphosphate reductase subunit M2: RnrS (124182385).
Step 2: dADP <=> dATP. ATP + dADP <=> ADP + dATP (R01137, EC 2.7.4.6). Catalysed by nucleoside-diphosphate kinase: awd (124174623), nmdyn-D7 (124178570), 124181044.
Step 3: New starting compound: GDP <=> dGDP. dGDP + Thioredoxin disulfide + H2O <=> GDP + Thioredoxin (R02019, EC 1.17.4.1). Catalysed by ribonucleoside-diphosphate reductase subunit M1: RnrL; ribonucleoside-diphosphate reductase subunit M2: RnrS.
Step 4: dGDP <=> dGTP. ATP + dGDP <=> ADP + dGTP (R01857, EC 2.7.4.6). Catalysed by nucleoside-diphosphate kinase: awd, nmdyn-D7, 124181044.
Step 5: New starting compound: CDP <=> dCDP. dCDP + Thioredoxin disulfide + H2O <=> Thioredoxin + CDP (R02024, EC 1.17.4.1). Catalysed by ribonucleoside-diphosphate reductase subunit M1: RnrL; ribonucleoside-diphosphate reductase subunit M2: RnrS.
Step 6: dCDP <=> dCTP. ATP + dCDP <=> ADP + dCTP (R02326, EC 2.7.4.6). Catalysed by nucleoside-diphosphate kinase: awd, nmdyn-D7, 124181044.
Step 7: New starting compound: UDP <=> dUDP. dUDP + Thioredoxin disulfide + H2O <=> Thioredoxin + UDP (R02018, EC 1.17.4.1). Catalysed by ribonucleoside-diphosphate reductase subunit M1: RnrL; ribonucleoside-diphosphate reductase subunit M2: RnrS.
Step 8: dUDP <=> dUTP. ATP + dUDP <=> ADP + dUTP (R02331, EC 2.7.4.6). Catalysed by nucleoside-diphosphate kinase: awd, nmdyn-D7, 124181044.

Reaction sequence 13:
Step 1: Glycine <=> 5-Aminolevulinate. Succinyl-CoA + Glycine <=> 5-Aminolevulinate + CoA + CO2 (R00830, EC 2.3.1.37). Catalysed by 5-aminolevulinate synthase: Alas (124180179), 124182305.
Step 2: 5-Aminolevulinate <=> Porphobilinogen. 2 5-Aminolevulinate <=> Porphobilinogen + 2 H2O (R00036, EC 4.2.1.24). Catalysed by porphobilinogen synthase: Pbgs (124175126).
Step 3: Porphobilinogen <=> Hydroxymethylbilane. 4 Porphobilinogen + H2O <=> Hydroxymethylbilane + 4 Ammonia (R00084, EC 2.5.1.61). Catalysed by hydroxymethylbilane synthase: l(3)02640 (124186429).
Step 4: Hydroxymethylbilane <=> Uroporphyrinogen III. Hydroxymethylbilane <=> Uroporphyrinogen III + H2O (R03165, EC 4.2.1.75). Catalysed by uroporphyrinogen-III synthase: Uros1 (124185601).
Step 5: Uroporphyrinogen III <=> Coproporphyrinogen III. Uroporphyrinogen III <=> Coproporphyrinogen III + 4 CO2 (R03197, EC 4.1.1.37). Catalysed by uroporphyrinogen decarboxylase: Urod (124184839).
Step 6: Coproporphyrinogen III <=> Protoporphyrinogen IX. Coproporphyrinogen III + Oxygen <=> Protoporphyrinogen IX + 2 CO2 + 2 H2O (R03220, EC 1.3.3.3). Catalysed by coproporphyrinogen III oxidase: Coprox (124182760).
Step 7: Protoporphyrinogen IX <=> Protoporphyrin. Protoporphyrinogen IX + 3 Oxygen <=> Protoporphyrin + 3 Hydrogen peroxide (R03222, EC 1.3.3.4). Catalysed by protoporphyrinogen/coproporphyrinogen III oxidase: Ppox (124176263).
Step 8: Protoporphyrin <=> Heme. Protoporphyrin + Fe2+ <=> Heme + 2 H+ (R00310, EC 4.98.1.1). Catalysed by protoporphyrin/coproporphyrin ferrochelatase: FeCH (124185623).

Reaction sequence 14:
Step 1: Acetyl-CoA <=> Acetoacetyl-CoA. Reaction R00238 (Acat2, Acat1, yip2, Mtpbeta), as in step 28 of reaction sequence 2.
Step 2: Acetoacetyl-CoA + Acetyl-CoA <=> (S)-3-Hydroxy-3-methylglutaryl-CoA. (S)-3-Hydroxy-3-methylglutaryl-CoA + CoA <=> Acetyl-CoA + H2O + Acetoacetyl-CoA (R01978, EC 2.3.3.10). Catalysed by hydroxymethylglutaryl-CoA synthase: Hmgs (124178883).
Step 3: (S)-3-Hydroxy-3-methylglutaryl-CoA <=> (R)-Mevalonate. (R)-Mevalonate + CoA + 2 NADP+ <=> (S)-3-Hydroxy-3-methylglutaryl-CoA + 2 NADPH + 2 H+ (R02082, EC 1.1.1.34). Catalysed by hydroxymethylglutaryl-CoA reductase (NADPH): Hmgcr (124186204).
Step 4: (R)-Mevalonate <=> (R)-5-Phosphomevalonate. ATP + (R)-Mevalonate <=> ADP + (R)-5-Phosphomevalonate (R02245, EC 2.7.1.36). Catalysed by mevalonate kinase: gny (124178771).
Step 5: (R)-5-Phosphomevalonate <=> (R)-5-Diphosphomevalonate. ATP + (R)-5-Phosphomevalonate <=> ADP + (R)-5-Diphosphomevalonate (R03245, EC 2.7.4.2). Catalysed by phosphomevalonate kinase: Pmvk (124184970).
Step 6: (R)-5-Diphosphomevalonate <=> Isopentenyl diphosphate. ATP + (R)-5-Diphosphomevalonate <=> ADP + Orthophosphate + Isopentenyl diphosphate + CO2 (R01121, EC 4.1.1.33). Catalysed by diphosphomevalonate decarboxylase: Mvd (124174887).
Step 7: Isopentenyl diphosphate <=> Dimethylallyl diphosphate (R01123, EC 5.3.3.2). Catalysed by isopentenyl-diphosphate Delta-isomerase: Idi (124176289).

Reaction sequence 15:
Step 1: trans,trans-Farnesyl diphosphate <=> (2E,6E)-Farnesol. trans,trans-Farnesyl diphosphate + 2 H2O <=> (2E,6E)-Farnesol + 2 Orthophosphate (R08144, EC 3.1.3.-). Catalysed by farnesyl diphosphate phosphatase: 124181284.
Step 2: (2E,6E)-Farnesol <=> 2-trans,6-trans-Farnesal. (2E,6E)-Farnesol + NADP+ <=> 2-trans,6-trans-Farnesal + NADPH + H+ (R03264, EC 1.1.1.216). Catalysed by NADP+-dependent farnesol dehydrogenase: 124175843, 124179252, 124179253, 124185269, 124185270, 124185271, 124185272, 124185274, 124185275, 124185276, 124185277.
Step 3: 2-trans,6-trans-Farnesal <=> Farnesoic acid. 2-trans,6-trans-Farnesal + NAD+ + H2O <=> Farnesoic acid + NADH + H+ (R08146, EC 1.2.1.3). Catalysed by aldehyde dehydrogenase (NAD+): Aldh (124178846), 124185455.
Step 4: Farnesoic acid <=> Methyl farnesoate. Farnesoic acid + S-Adenosyl-L-methionine <=> Methyl farnesoate + S-Adenosyl-L-homocysteine (R08147, EC 2.1.1.325). Catalysed by juvenile hormone-III synthase: jhamt (124177189), 124178718, 124178719, 124178950, 124178951, 124178952, 124178953.
Step 5: Methyl farnesoate <=> Juvenile hormone III. Methyl farnesoate + [Reduced NADPH---hemoprotein reductase] + Oxygen <=> Juvenile hormone III + [Oxidized NADPH---hemoprotein reductase] + H2O (R08148, EC 1.14.14.127). Catalysed by methyl farnesoate epoxidase / farnesoate epoxidase: 124175547, 124178747.
Step 6: From the product of step 3: Farnesoic acid <=> Juvenile hormone III acid. Farnesoic acid + [Reduced NADPH---hemoprotein reductase] + Oxygen <=> Juvenile hormone III acid + [Oxidized NADPH---hemoprotein reductase] + H2O (R10925, EC 1.14.14.128). Catalysed by methyl farnesoate epoxidase / farnesoate epoxidase: 124175547, 124178747.
Step 7: Juvenile hormone III acid <=> Juvenile hormone III. Juvenile hormone III acid + S-Adenosyl-L-methionine <=> Juvenile hormone III + S-Adenosyl-L-homocysteine (R08151, EC 2.1.1.325). Catalysed by juvenile hormone-III synthase: jhamt, 124178718, 124178719, 124178950, 124178951, 124178952, 124178953.

Reaction sequence 16:
Step 1: Uracil <=> 5,6-Dihydrouracil. 5,6-Dihydrouracil + NADP+ <=> Uracil + NADPH + H+ (R00978, EC 1.3.1.2). Catalysed by dihydropyrimidine dehydrogenase (NADP+): su(r) (124183861).
Step 2: 5,6-Dihydrouracil <=> 3-Ureidopropionate. 5,6-Dihydrouracil + H2O <=> 3-Ureidopropionate (R02269, EC 3.5.2.2). Catalysed by dihydropyrimidinase: CRMP (124182575).
Step 3: 3-Ureidopropionate <=> beta-Alanine. 3-Ureidopropionate + H2O <=> beta-Alanine + CO2 + Ammonia (R00905, EC 3.5.1.6). Catalysed by beta-ureidopropionase: pyd3 (124174657).
Step 4: New starting compound: Thymine <=> (R)-5,6-Dihydrothymine. (R)-5,6-Dihydrothymine + NADP+ <=> Thymine + NADPH + H+ (R01415, EC 1.3.1.2). Catalysed by dihydropyrimidine dehydrogenase (NADP+): su(r).
Step 5: (R)-5,6-Dihydrothymine <=> (R)-3-Ureidoisobutyrate. (R)-5,6-Dihydrothymine + H2O <=> (R)-3-Ureidoisobutyrate (R03055, EC 3.5.2.2). Catalysed by dihydropyrimidinase: CRMP.
Step 6: (R)-3-Ureidoisobutyrate <=> (R)-3-Amino-2-methylpropanoate. (R)-3-Ureidoisobutyrate + H2O <=> (R)-3-Amino-2-methylpropanoate + CO2 + Ammonia (R04666, EC 3.5.1.6). Catalysed by beta-ureidopropionase: pyd3.

Reaction sequence 17:
Step 1: GTP <=> Formamidopyrimidine nucleoside triphosphate. GTP + H2O <=> Formamidopyrimidine nucleoside triphosphate (R00428, EC 3.5.4.16). Catalysed by GTP cyclohydrolase IA: Pu (124186078).
Step 2: Formamidopyrimidine nucleoside triphosphate <=> 2,5-Diaminopyrimidine nucleoside triphosphate. Formamidopyrimidine nucleoside triphosphate + H2O <=> 2,5-Diaminopyrimidine nucleoside triphosphate + Formate (R05046, EC 3.5.4.16). Catalysed by GTP cyclohydrolase IA: Pu.
Step 3: 2,5-Diaminopyrimidine nucleoside triphosphate <=> 2,5-Diamino-6-(5'-triphosphoryl-3',4'-trihydroxy-2'-oxopentyl)-amino-4-oxopyrimidine (R05048, EC 3.5.4.16). Catalysed by GTP cyclohydrolase IA: Pu.
Step 4: 2,5-Diamino-6-(5'-triphosphoryl-3',4'-trihydroxy-2'-oxopentyl)-amino-4-oxopyrimidine <=> 7,8-Dihydroneopterin 3'-triphosphate. 7,8-Dihydroneopterin 3'-triphosphate + H2O <=> 2,5-Diamino-6-(5'-triphosphoryl-3',4'-trihydroxy-2'-oxopentyl)-amino-4-oxopyrimidine (R04639, EC 3.5.4.16). Catalysed by GTP cyclohydrolase IA: Pu.
Step 5: 7,8-Dihydroneopterin 3'-triphosphate <=> 6-Pyruvoyltetrahydropterin. 7,8-Dihydroneopterin 3'-triphosphate <=> 6-Pyruvoyltetrahydropterin + Triphosphate (R04286, EC 4.2.3.12). Catalysed by 6-pyruvoyltetrahydropterin/6-carboxytetrahydropterin synthase: purple (124187138).
Step 6: 6-Pyruvoyltetrahydropterin <=> Tetrahydrobiopterin. Tetrahydrobiopterin + 2 NADP+ <=> 6-Pyruvoyltetrahydropterin + 2 NADPH + 2 H+ (R08208, EC 1.1.1.153). Catalysed by sepiapterin reductase: 124180211, 124180212, 124180213.

Reaction sequence 18:
Step 1: UDP <=> dUDP. Reaction R02018 (RnrL, RnrS), as in step 7 of reaction sequence 12.
Step 2: dUDP <=> dUTP. Reaction R02331 (awd, nmdyn-D7, 124181044), as in step 8 of reaction sequence 12.
Step 3: dUTP <=> dUMP. dUTP + H2O <=> dUMP + Diphosphate (R02100, EC 3.6.1.23). Catalysed by dUTP diphosphatase: 124179345.
Step 4: dUMP <=> dTMP. dUMP + 5,10-Methylenetetrahydrofolate <=> Dihydrofolate + dTMP (R02101, EC 2.1.1.45). Catalysed by thymidylate synthase: Ts (124184253).
Step 5: dTMP <=> dTDP. ATP + dTMP <=> ADP + dTDP (R02094, EC 2.7.4.9). Catalysed by dTMP kinase: 124178795.
Step 6: dTDP <=> dTTP. ATP + dTDP <=> ADP + dTTP (R02093, EC 2.7.4.6). Catalysed by nucleoside-diphosphate kinase: awd, nmdyn-D7, 124181044.

Reaction sequence 19:
Step 1: IMP <=> Xanthosine 5'-phosphate. IMP + NAD+ + H2O <=> Xanthosine 5'-phosphate + NADH + H+ (R01130, EC 1.1.1.205). Catalysed by IMP dehydrogenase: 124174403, 124174418, ras (124188105).
Step 2: Xanthosine 5'-phosphate <=> GMP. ATP + Xanthosine 5'-phosphate + Ammonia <=> AMP + Diphosphate + GMP (R01230, EC 6.3.5.2). Catalysed by GMP synthase (glutamine-hydrolysing): bur (124175974). Alternatively: ATP + Xanthosine 5'-phosphate + L-Glutamine + H2O <=> AMP + Diphosphate + GMP + L-Glutamate (R01231, EC 6.3.5.2). Catalysed by GMP synthase (glutamine-hydrolysing): bur.
Step 3: GMP <=> GDP. ATP + GMP <=> ADP + GDP (R00332, EC 2.7.4.8). Catalysed by guanylate kinase: 124184790.
Step 4: GDP <=> GTP. ATP + GDP <=> ADP + GTP (R00330, EC 2.7.4.6). Catalysed by nucleoside-diphosphate kinase: awd, nmdyn-D7, 124181044.

Reaction sequence 20:
Step 1: UMP <=> UDP. ATP + UMP <=> ADP + UDP (R00158, EC 2.7.4.14). Catalysed by UMP-CMP kinase: Dak1 (124184479).
Step 2: UDP <=> UTP. ATP + UDP <=> ADP + UTP (R00156, EC 2.7.4.6). Catalysed by nucleoside-diphosphate kinase: awd, nmdyn-D7, 124181044.
Step 3: UTP <=> CTP. ATP + UTP + Ammonia <=> ADP + Orthophosphate + CTP (R00571, EC 6.3.4.2). Catalysed by CTP synthase: Ctps (124179371). Alternatively: ATP + UTP + L-Glutamine + H2O <=> ADP + Orthophosphate + CTP + L-Glutamate (R00573, EC 6.3.4.2). Catalysed by CTP synthase: Ctps.
Step 4: CTP <=> CDP. ATP + CDP <=> ADP + CTP (R00570, EC 2.7.4.6). Catalysed by nucleoside-diphosphate kinase: awd, nmdyn-D7, 124181044.

Reaction sequence 21:
Step 1: Tetrahydrofolate <=> 5,10-Methylenetetrahydrofolate. 5,10-Methylenetetrahydrofolate + Glycine + H2O <=> Tetrahydrofolate + L-Serine (R00945, EC 2.1.2.1). Catalysed by glycine hydroxymethyltransferase: Shmt (124176932).
Step 2: 5,10-Methylenetetrahydrofolate <=> 5,10-Methenyltetrahydrofolate. 5,10-Methylenetetrahydrofolate + NADP+ <=> 5,10-Methenyltetrahydrofolate + NADPH (R01220, EC 1.5.1.5). Catalysed by methylenetetrahydrofolate dehydrogenase (NADP+) / methenyltetrahydrofolate cyclohydrolase / formyltetrahydrofolate synthetase: pug (124186002). Alternatively: 5,10-Methylenetetrahydrofolate + NAD+ <=> 5,10-Methenyltetrahydrofolate + NADH (R01218, EC 1.5.1.15). Catalysed by methylenetetrahydrofolate dehydrogenase(NAD+) / 5,10-methenyltetrahydrofolate cyclohydrolase: Nmdmc (124176637).
Step 3: 5,10-Methenyltetrahydrofolate <=> 10-Formyltetrahydrofolate. 5,10-Methenyltetrahydrofolate + H2O <=> 10-Formyltetrahydrofolate + H+ (R01655, EC 3.5.4.9). Catalysed by methylenetetrahydrofolate dehydrogenase (NADP+) / methenyltetrahydrofolate cyclohydrolase / formyltetrahydrofolate synthetase: pug; methylenetetrahydrofolate dehydrogenase(NAD+) / 5,10-methenyltetrahydrofolate cyclohydrolase: Nmdmc.
Step 4: 10-Formyltetrahydrofolate <=> Tetrahydrofolate. Tetrahydrofolate + Formate + ATP <=> ADP + Orthophosphate + 10-Formyltetrahydrofolate (R00943, EC 6.3.4.3). Catalysed by methylenetetrahydrofolate dehydrogenase (NADP+) / methenyltetrahydrofolate cyclohydrolase / formyltetrahydrofolate synthetase: pug.

Reaction sequence 22:
Step 1: L-Tyrosine <=> 3-(4-Hydroxyphenyl)pyruvate. L-Tyrosine + 2-Oxoglutarate <=> 3-(4-Hydroxyphenyl)pyruvate + L-Glutamate (R00734, EC 2.6.1.1, 2.6.1.5). Catalysed by tyrosine aminotransferase: Tat (124175530); aspartate aminotransferase, cytoplasmic: Got1 (124180979); aspartate aminotransferase, mitochondrial: Got2 (124175266), 124182435, 124182436.
Step 2: 3-(4-Hydroxyphenyl)pyruvate <=> Homogentisate. 3-(4-Hydroxyphenyl)pyruvate + Oxygen <=> Homogentisate + CO2 (R02521, EC 1.13.11.27). Catalysed by 4-hydroxyphenylpyruvate dioxygenase: Hpd (124183155).
Step 3: Homogentisate <=> 4-Maleylacetoacetate. Homogentisate + Oxygen <=> 4-Maleylacetoacetate (R02519, EC 1.13.11.5). Catalysed by homogentisate 1,2-dioxygenase: hgo (124180876).
Step 4: 4-Maleylacetoacetate <=> 4-Fumarylacetoacetate (R03181, EC 5.2.1.2). Catalysed by maleylacetoacetate isomerase: 124180886.
Step 5: 4-Fumarylacetoacetate <=> Acetoacetate + Fumarate. Acetoacetate + Fumarate <=> 4-Fumarylacetoacetate + H2O (R01364, EC 3.7.1.2). Catalysed by fumarylacetoacetase: Faa (124179734).

Reaction sequence 23:
Step 1: Pantothenate <=> D-4'-Phosphopantothenate. ATP + Pantothenate <=> ADP + D-4'-Phosphopantothenate (R03018, EC 2.7.1.33). Catalysed by type II pantothenate kinase: fbl (124184709).
Step 2: D-4'-Phosphopantothenate <=> (R)-4'-Phosphopantothenoyl-L-cysteine. ATP + D-4'-Phosphopantothenate + L-Cysteine <=> AMP + Diphosphate + (R)-4'-Phosphopantothenoyl-L-cysteine (R04230, EC 6.3.2.51). Catalysed by phosphopantothenate---cysteine ligase (ATP): 124187143, 124187695.
Step 3: (R)-4'-Phosphopantothenoyl-L-cysteine <=> Pantetheine 4'-phosphate. (R)-4'-Phosphopantothenoyl-L-cysteine <=> Pantetheine 4'-phosphate + CO2 (R03269, EC 4.1.1.36). Catalysed by phosphopantothenoylcysteine decarboxylase: Ppcdc (124182901).
Step 4: Pantetheine 4'-phosphate <=> Dephospho-CoA. ATP + Pantetheine 4'-phosphate <=> Diphosphate + Dephospho-CoA (R03035, EC 2.7.7.3). Catalysed by phosphopantetheine adenylyltransferase / dephospho-CoA kinase: Ppat-Dpck (124181916).
Step 5: Dephospho-CoA <=> CoA. ATP + Dephospho-CoA <=> ADP + CoA (R00130, EC 2.7.1.24). Catalysed by phosphopantetheine adenylyltransferase / dephospho-CoA kinase: Ppat-Dpck.

Reaction sequence 24:
Step 1: Palmitoyl-CoA <=> 3-Dehydrosphinganine. Palmitoyl-CoA + L-Serine <=> 3-Dehydrosphinganine + CoA + CO2 (R01281, EC 2.3.1.50). Catalysed by serine palmitoyltransferase: lace (124174833), Spt-I (124181582).
Step 2: 3-Dehydrosphinganine <=> Sphinganine. Sphinganine + NADP+ <=> 3-Dehydrosphinganine + NADPH + H+ (R02978, EC 1.1.1.102). Catalysed by 3-dehydrosphinganine reductase: Kdsr (124184547).
Step 3: Sphinganine <=> Dihydroceramide. Acyl-CoA + Sphinganine <=> CoA + Dihydroceramide (R06517, EC 2.3.1.291). Catalysed by sphingoid base N-palmitoyltransferase: schlank (124180347).
Step 4: Dihydroceramide <=> N-Acylsphingosine. Dihydroceramide + 2 Ferrocytochrome b5 + Oxygen + 2 H+ <=> N-Acylsphingosine + 2 Ferricytochrome b5 + 2 H2O (R06519, EC 1.14.19.17). Catalysed by sphingolipid 4-desaturase/C4-monooxygenase: ifc (124180208).
Step 5: N-Acylsphingosine <=> Sphingosine. N-Acylsphingosine + H2O <=> Fatty acid + Sphingosine (R01494, EC 3.5.1.23). Catalysed by alkaline ceramidase: bwa (124187136); neutral ceramidase: CDase (124175792).

Reaction sequence 25:
Step 1: (Glc)3 (GlcNAc)2 (Man)9 (Asn)1 <=> (Glc)2 (GlcNAc)2 (Man)9 (Asn)1. H2O + G00009 <=> beta-D-Glucose + G00171 (R05979, EC 3.2.1.106). Catalysed by mannosyl-oligosaccharide glucosidase: GCS1 (124177818).
Step 2: (Glc)2 (GlcNAc)2 (Man)9 (Asn)1 <=> (Glc)1 (GlcNAc)2 (Man)9 (Asn)1. H2O + G00171 <=> D-Glucose + G00010 (R05980, EC 3.2.1.207). Catalysed by mannosyl-oligosaccharide alpha-1,3-glucosidase: GCS2alpha (124182414).
Step 3: (Glc)1 (GlcNAc)2 (Man)9 (Asn)1 <=> (GlcNAc)2 (Man)9 (Asn)1. H2O + G00010 <=> D-Glucose + G00011 (R05981, EC 3.2.1.207). Catalysed by mannosyl-oligosaccharide alpha-1,3-glucosidase: GCS2alpha.
Step 4: (GlcNAc)2 (Man)9 (Asn)1 <=> (GlcNAc)2 (Man)8 (Asn)1. H2O + G00011 <=> D-Mannose + G10694 (R06722, EC 3.2.1.209). Catalysed by endoplasmic reticulum Man9GlcNAc2 1,2-alpha-mannosidase: alpha-Man-Ib (124178744).
Step 5: (GlcNAc)2 (Man)8 (Asn)1 <=> (GlcNAc)2 (Man)5 (Asn)1. G10694 + 3 H2O <=> G00012 + 3 D-Mannose (R12479, EC 3.2.1.113). Catalysed by mannosyl-oligosaccharide alpha-1,2-mannosidase: alpha-Man-Ia (124186851).

Reaction sequence 26:
Step 1: GTP <=> (8S)-3',8-Cyclo-7,8-dihydroguanosine 5'-triphosphate. GTP + S-Adenosyl-L-methionine + Reduced acceptor <=> (8S)-3',8-Cyclo-7,8-dihydroguanosine 5'-triphosphate + 5'-Deoxyadenosine + L-Methionine + Acceptor (R09394, EC 4.1.99.22). Catalysed by GTP 3',8-cyclase / cyclic pyranopterin monophosphate synthase: Mocs1 (124186354).
Step 2: (8S)-3',8-Cyclo-7,8-dihydroguanosine 5'-triphosphate <=> Precursor Z. (8S)-3',8-Cyclo-7,8-dihydroguanosine 5'-triphosphate + H2O <=> Precursor Z + Diphosphate (R11372, EC 4.6.1.17). Catalysed by GTP 3',8-cyclase / cyclic pyranopterin monophosphate synthase: Mocs1.
Step 3: Precursor Z <=> Molybdopterin. Precursor Z + 2 Thiocarboxy-[sulfur-carrier protein] <=> Molybdopterin + 2 Sulfur-carrier protein (R09395, EC 2.8.1.12). Catalysed by molybdopterin synthase catalytic subunit: Mocs2B (124180880).
Step 4: Molybdopterin <=> Adenylated molybdopterin. ATP + Molybdopterin <=> Diphosphate + Adenylated molybdopterin (R09726, EC 2.7.7.75). Catalysed by gephyrin: 124184438, 124184439.
Step 5: Adenylated molybdopterin <=> Molybdoenzyme molybdenum cofactor. Adenylated molybdopterin + Molybdate <=> Molybdoenzyme molybdenum cofactor + AMP + H2O (R09735, EC 2.10.1.1). Catalysed by gephyrin: 124184438, 124184439.

Reaction sequence 27:
Step 1: GMP <=> Guanosine. GMP + H2O <=> Guanosine + Orthophosphate (R01227, EC 3.1.3.5). Catalysed by 5'-nucleotidase: Nt5b; 5'-nucleotidase: 124174351, 124174367.
Step 2: Guanosine <=> Guanine. Guanosine + Orthophosphate <=> Guanine + alpha-D-Ribose 1-phosphate (R02147, EC 2.4.2.1). Catalysed by purine-nucleoside phosphorylase: 124180529.
Step 3: Guanine <=> Xanthine. Guanine + H2O <=> Xanthine + Ammonia (R01676, EC 3.5.4.3). Catalysed by guanine deaminase: DhpD (124183023).
Step 4: Xanthine <=> Urate. Reaction R02103 (ry, 124184089), as in step 7 of reaction sequence 11. Alternatively: Reaction R02107 (ry, 124184089), as in step 7 of reaction sequence 11.

Reaction sequence 28:
Step 1: L-Methionine <=> S-Adenosyl-L-methionine. Orthophosphate + Diphosphate + S-Adenosyl-L-methionine <=> ATP + L-Methionine + H2O (R00177, EC 2.5.1.6). Catalysed by S-adenosylmethionine synthetase: Sam-S (124178063).
Step 2: S-Adenosyl-L-methionine <=> S-Adenosyl-L-homocysteine. S-Adenosyl-L-methionine + DNA cytosine <=> S-Adenosyl-L-homocysteine + 5-Methylcytosine in DNA (R04858, EC 2.1.1.37). Catalysed by DNA (cytosine-5)-methyltransferase 1: 124182620.

Name of this pathway: Metabolic pathways - Neodiprion fabricii
KEGG pathway nfb01100
